AGORA2 Enterococcus faecalis OG1RF ATCC 47077: CoA synthesis
Organism: Enterococcus faecalis OG1RF ATCC 47077
9 reactions and 9 genes.

- apoprotein + Coenzyme A → acyl carrier protein + proton + adenosine 3,5-bismonophosphate(4-) in the cytosol. acyl-carrier protein synthase (EC 2.7.8.7), encoded by 474186.10.peg.568. MetaNetX MNXR81542.
- 2-Dehydropantoate + proton + Nicotinamide adenine dinucleotide phosphate - reduced → Nicotinamide adenine dinucleotide phosphate + (R)-Pantoate in the cytosol. 2-dehydropantoate 2-reductase (EC 1.1.1.169), encoded by 474186.5.1328.peg or 474186.5.1825.peg.
- ATP + (R)-Pantothenate → D-4-Phosphopantothenate + ADP + proton in the cytosol. Pantothenate Kinase (EC 2.7.1.33), encoded by 474186.5.113_7.peg. Rhea 16376; KEGG R03018; MetaNetX MNXR103050.
- D-4-Phosphopantothenate + ATP + L-cysteine → N-((R)-4-Phosphopantothenoyl)-L-cysteine + AMP + proton + Diphosphate in the cytosol. Phosphopantothenate-Cysteine Ligase (EC 6.3.2.-, 6.3.2.5), encoded by 474186.10.peg.1997. Rhea 25159; KEGG R04230; MetaNetX MNXR103120.
- N-((R)-4-Phosphopantothenoyl)-L-cysteine + proton → Carbon dioxide + Pantetheine 4-phosphate in the cytosol. Phosphopantothenoylcysteine Decarboxylase (EC 4.1.1.36), encoded by 474186.5.1975.peg. Rhea 16796; KEGG R03269; MetaNetX MNXR103098.
- ATP + proton + Pantetheine 4-phosphate → Dephospho-CoA + Diphosphate in the cytosol. Phosphopantetheine Adenylyltransferase (Ec 2.7.7.3), encoded by 474186.5.1832_15.peg. MetaNetX MNXR4514.
- ATP + Dephospho-CoA → ADP + Coenzyme A + proton in the cytosol. Dephospho Coenzyme A Kinase (EC 2.7.1.24), encoded by 474186.5.590_12.peg. Rhea 18248; KEGG R00130; MetaNetX MNXR97762.
- ATP + pantetheine ⇌ ADP + proton + Pantetheine 4-phosphate in the cytosol. ATP:Pantothenate 4-Phosphotransferase (EC 2.7.1.33), encoded by 474186.5.113_7.peg. MetaNetX MNXR5843.
- D-4-Phosphopantothenate + CTP + L-cysteine → N-((R)-4-Phosphopantothenoyl)-L-cysteine + CMP + proton + Diphosphate in the cytosol. (R)-4-Phosphopantothenate:L-Cysteine Ligase Ec:6.3.2.5, encoded by 474186.5.1974.peg. MetaNetX MNXR4400.